One subsystem of Klebsiella_pneumoniae_subsp._pneumoniae_HS11286_Metacyc (JunGeng/Microbiota-D3), a genome-scale metabolic model of Klebsiella pneumoniae subsp. pneumoniae HS11286: 4 reactions and 8 genes.

- ATP + D-Glucose => ADP + D-glucose-6-phosphate + H+ in the system. glucokinase;alpha-D-glucopyranose 6-kinase;ATP:D-glucose 6-phosphotransferase;hexokinase (EC 2.7.1.1, 2.7.1.2), encoded by KPHS_15300 [YP_005225830.1] or KPHS_24850 [YP_005226785.1] or KPHS_38100 [YP_005228110.1] or KPHS_39450 [YP_005228245.1].
- alpha-D-glucopyranose 1-phosphate <=> D-glucose-6-phosphate in the system. phosphoglucomutase;alpha-phosphoglucomutase (EC 5.4.2.2), encoded by KPHS_15440 [YP_005225844.1].
- D-glucose-6-phosphate <=> beta-D-fructofuranose 6-phosphate in the system. phosphohexose isomerase;phosphoglucose isomerase;glucose-6-phosphate isomerase;Glucose-6-phosphate isomerase;glucose 6-phosphate isomerase (EC 5.3.1.9), encoded by KPHS_02470 [YP_005224547.1].
- alpha-D-glucopyranose 1-phosphate + H+ + UTP <=> UDP-alpha-D-glucose + diphosphate in the system. UTP-glucose-1-phosphate uridylyltransferase;UTP--glucose-1-phosphate uridylyltransferase;UDP-glucose pyrophosphorylase;UTPmdashglucose-1-phosphate uridylyltransferase;UTP:glucose-1-phosphate uridylyltransferase;UDP-galactose/glucose pyrophosphorylase;UDP-D-glucose pyrophosphorylase (EC 2.7.7.64, 2.7.7.9), encoded by KPHS_31990 [YP_005227499.1] or KPHS_35740 [YP_005227874.1]. PMID 16829585.

Genes: KPHS_15300, KPHS_24850, KPHS_38100, KPHS_39450, KPHS_31990, KPHS_35740, KPHS_15440, KPHS_02470

Subsystem: sucrose biosynthesis II